One subsystem of Aphanizomenon_flos-aquae_NIES-81_net_KBase_model (jackmeersman/ComputationalBiologyResearch), a genome-scale metabolic model of an organism or community that the file does not name: 10 reactions and 6 genes.
The model file names no subsystems; reactions are grouped by the subsystem or pathway that their identifiers have in BiGG, VMH, KEGG or MetaCyc, so a group may be only a fragment of its pathway.

1. 5-methyltetrahydrofolate:NADP+ oxidoreductase, EC 1.5.1.20
   NADP + 5-Methyltetrahydrofolate <-> NADPH + H+ + 5-10-Methylenetetrahydrofolate  (cytosol_0)
   Genes: kb|g.215706.CDS.2145

2. 5,10-methylenetetrahydrofolate:NADP+ oxidoreductase, EC 1.5.1.5
   NADP + 5-10-Methylenetetrahydrofolate <-> NADPH + 5-10-Methenyltetrahydrofolate  (cytosol_0)
   Genes: (kb|g.215706.CDS.1810) and (kb|g.215706.CDS.1810)

3. 5,10-Methenyltetrahydrofolate 5-hydrolase(decyclizing), EC 3.5.4.9
   H2O + 5-10-Methenyltetrahydrofolate <-> H+ + 10-Formyltetrahydrofolate  (cytosol_0)
   Genes: (kb|g.215706.CDS.1810) and (kb|g.215706.CDS.1810)

4. rxn03005, EC 2.1.2.2
   2 H+ + Tetrahydrofolate + N-Formyl-GAR <-> H2O + 5-10-Methenyltetrahydrofolate + GAR  (cytosol_0)
   Genes: kb|g.215706.CDS.3058

5. S Aminomethyldihydrolipoylprotein 6S tetrahydrofolate aminomethyltransferase ammonia forming, EC 2.1.2.10
   H2O + 5-10-Methenyltetrahydrofolate <-> H+ + 5-Formyltetrahydrofolate  (cytosol_0)
   Genes: kb|g.215706.CDS.3058

6. 5-Formyltetrahydrofolate:L-glutamate N-formiminotransferase, EC 2.1.2.5
   L-Glutamate + 5-Formyltetrahydrofolate <-> H+ + Tetrahydrofolate + N-Formyl-L-glutamate  (cytosol_0)
   Genes: kb|g.215706.CDS.2424

7. 5,6,7,8-Tetrahydrofolate:NADP+ oxidoreductase, EC 1.5.1.3
   NADP + Tetrahydrofolate <-> NADPH + H+ + Dihydrofolate  (cytosol_0)
   Genes: kb|g.215706.CDS.3731

8. Dihydrofolate:NADP+ oxidoreductase, EC 1.5.1.3
   NADP + Dihydrofolate <-> NADPH + H+ + Folate  (cytosol_0)
   Genes: kb|g.215706.CDS.3731

9. 5-Formyltetrahydrofolate cyclo-ligase (ADP-forming), EC 6.3.3.2
   ATP + 5-Formyltetrahydrofolate -> ADP + Phosphate + 5-10-Methenyltetrahydrofolate  (cytosol_0)
   Genes: kb|g.215706.CDS.2276

10. 5-methyltetrahydrofolate:NAD+ oxidoreductase, EC 1.5.1.20
   NAD + 5-Methyltetrahydrofolate <-> NADH + H+ + 5-10-Methylenetetrahydrofolate  (cytosol_0)
   Genes: kb|g.215706.CDS.2145

Genes: kb|g.215706.CDS.2145, kb|g.215706.CDS.1810, kb|g.215706.CDS.2424, kb|g.215706.CDS.2276, kb|g.215706.CDS.3058, kb|g.215706.CDS.3731

Subsystem: One carbon pool by folate